A KEGG organism pathway
Organism: Streptomyces sp. MOE7 (Prokaryotes > Bacteria > Actinomycetota > Streptomyces)
The steps and any description are KEGG's general ones. This genome's genes are matched to them by orthology.

## Reactions
di-trans,poly-cis-Undecaprenyl diphosphate => di-trans,poly-cis-Undecaprenyl phosphate. di-trans,poly-cis-Undecaprenyl diphosphate + H2O <=> di-trans,poly-cis-Undecaprenyl phosphate + Orthophosphate (R05627, EC 3.6.1.27). Catalysed by undecaprenyl-diphosphatase: STRMOE7_04530, STRMOE7_34515; undecaprenyl-diphosphatase: STRMOE7_22370.
UDP-N-acetyl-D-glucosamine + di-trans,poly-cis-Undecaprenyl phosphate => N-Acetyl-alpha-D-glucosaminyl-diphospho-ditrans,octacis-undecaprenol. UDP-N-acetyl-D-glucosamine + di-trans,poly-cis-Undecaprenyl phosphate <=> N-Acetyl-alpha-D-glucosaminyl-diphospho-ditrans,octacis-undecaprenol + UMP (R12859, EC 2.7.8.33). Catalysed by UDP-GlcNAc:undecaprenyl-phosphate/decaprenyl-phosphate GlcNAc-1-phosphate transferase: STRMOE7_26285.
CDP-glycerol + 4-O-[(2R)-1-Glycerophospho]-N-acetyl-beta-D-mannosaminyl-(1->4)-N-acetyl-alpha-D-glucosaminyl-diphospho-ditrans,octacis-undecaprenol => PolyGroP-WTA. n CDP-glycerol + 4-O-[(2R)-1-Glycerophospho]-N-acetyl-beta-D-mannosaminyl-(1->4)-N-acetyl-alpha-D-glucosaminyl-diphospho-ditrans,octacis-undecaprenol <=> n CMP + PolyGroP-WTA (R12861, EC 2.7.8.12). Catalysed by CDP-glycerol glycerophosphotransferase: STRMOE7_16035.

Name of this pathway: Teichoic acid biosynthesis - Streptomyces sp. MOE7
KEGG pathway stro00552
Class: Metabolism > Glycan biosynthesis and metabolism
